KBase model GCF_000015565.1: Thiamine metabolism
Organism: Verminephrobacter eiseniae EF01-2
6 reactions and 5 genes.
The model file names no subsystems; reactions are grouped by the subsystem or pathway that their identifiers have in BiGG, VMH, KEGG or MetaCyc, so a group may be only a fragment of its pathway.

reaction | equation | compartment | EC | gene rule | PMID
rxn02484_c0: ATP:4-amino-5-hydroxymethyl-2-methylpyrimidine 5-phosphotransferase | ATP + Toxopyrimidine ⇌ ADP + H+ + 4-Amino-5-phosphomethyl-2-methylpyrimidine | cytosol | 2.7.1.49 | thiD [VEIS_RS20860] and thiD [VEIS_RS14700] | -
rxn03108_c0: ATP:4-amino-2-methyl-5-phosphomethylpyrimidine phosphotransferase | ATP + H+ + 4-Amino-5-phosphomethyl-2-methylpyrimidine ⇌ ADP + 4-Amino-2-methyl-5-diphosphomethylpyrimidine | cytosol | 2.7.4.7 | thiD [VEIS_RS14700] and thiD [VEIS_RS20860] | -
rxn02305_c0: 2-methyl-4-amino-5-hydroxymethylpyrimidine-diphosphate:4-methyl-5-(2-phosphoethyl)-thiazole 2-methyl-4-aminopyridine-5-methenyltransferase | 4-Methyl-5--2-phosphoethyl-thiazole + 4-Amino-2-methyl-5-diphosphomethylpyrimidine ⇌ PPi + Thiamine phosphate | cytosol | 2.5.1.3 | VEIS_RS20840 | -
rxn00438_c0: ATP:thiamin-phosphate phosphotransferase | ATP + H+ + Thiamine phosphate ⇌ ADP + TPP | cytosol | 2.7.4.16 | thiL [VEIS_RS02850] | -
rxn07295_c0: glycine oxidase | Glycine → 3 H+ + Iminoglycine | cytosol | 1.4.3.19 | thiO [VEIS_RS20855] | -
rxn03909_c0: 1-Deoxy-D-xylulose-5-phosphate pyruvate-lyase (carboxylating) | Pyruvate + H+ + Glyceraldehyde3-phosphate → CO2 + 1-deoxy-D-xylulose5-phosphate | cytosol | 2.2.1.7 | dxs [VEIS_RS15960] | -